peptidoglycan biosynthesis II (staphylococci) in an organism or community that the file does not name
Subsystem of Generated by homology with MetaCyc database (JunGeng/Microbiota-D3), a genome-scale metabolic model of an organism or community that the file does not name. It holds 3 reactions and 7 genes.

1. UDP-N-acetylmuramoyl-L-alanyl-D-glutamyl-meso-2,6-diaminopimelyl-D-alanyl-D-alanine:di-trans,poly-cis-undecaprenyl phosphate phospho-N-acetylmuramoyl-pentapeptide-transferase, EC 2.7.8.13
   UDP-N-acetyl-alpha-D-muramoyl-L-alanyl-gamma-D-glutamyl-L-lysyl-D-alanyl-D-alanine + di-trans,octa-cis-undecaprenyl phosphate <-> undecaprenyl-diphospho-N-acetylmuramoyl-L-alanyl-gamma-D-glutamyl-L-lysyl- D-alanyl-D-alanine + UMP  (system)
   Genes: WP_004610399.1
   Rhea 21923; KEGG R05629

2. peptidoglycan glycosyltransferase, EC 2.4.1.129
   2 ditrans,octacis-undecaprenyldiphospho-N-acetyl-(N-acetylglucosaminyl)muramoyl-L-alanyl-gamma-D-isoglutaminyl-L-lysyl-(glycyl)5-D-alanyl-D-alanine -> a peptidoglycan dimer (S. aureus) + H+ + di-trans,octa-cis-undecaprenyl diphosphate  (system)
   Genes: WP_004609908.1 or WP_004610636.1

3. peptidoglycan DD transpeptidase, EC 3.4.16.4
   2 a peptidoglycan dimer (S. aureus) -> a peptidoglycan with D,D cross-link (S. aureus) + D-alanine  (system)
   Genes: WP_004609152.1 or WP_004609153.1 or WP_004609846.1 or WP_004609908.1 or WP_004610581.1 or WP_004610636.1

Genes: WP_004610399.1, WP_004609908.1, WP_004610636.1, WP_004609152.1, WP_004609153.1, WP_004609846.1, WP_004610581.1